AGORA2 Clostridium papyrosolvens C7: Pentose phosphate pathway
Organism: Clostridium papyrosolvens C7
17 reactions and 25 genes.

1. Deoxyribokinase (DRBK), EC 2.7.1.15
   ATP + 2-deoxy-D-ribose => 2-deoxy-D-ribose 5-phosphate(2-) + ADP + H+  (cytosol)
   Genes: L323_RS33345 or L323_RS36030 or L323_RS36055

2. 2-Deoxy-D-ribose-5-phosphate acetaldehyde-lyase (DRPAr), EC 4.1.2.4
   2-deoxy-D-ribose 5-phosphate(2-) <=> Acetaldehyde + Glyceraldehyde 3-phosphate  (cytosol)
   Genes: L323_RS30550 or L323_RS23845

3. 2-dehydro-3-deoxy-D-gluconate-6-phosphate (EDA_R), EC 4.1.2.14
   2-Dehydro-3-deoxy-D-gluconate 6-phosphate <=> Glyceraldehyde 3-phosphate + Pyruvate  (cytosol)
   Genes: L323_RS28880 and L323_RS28880

4. Transaldolase (TALA), EC 2.2.1.2
   Glyceraldehyde 3-phosphate + Sedoheptulose 7-phosphate <=> D-Erythrose 4-phosphate + D-Fructose 6-phosphate  (cytosol)
   Genes: L323_RS27835 or L323_RS27825

5. Sedoheptulose 1,7-bisphosphate D-glyceraldehyde-3-phosphate-lyase (FBA3), EC 4.1.2.13
   Sedoheptulose 1,7-bisphosphate <=> Dihydroxyacetone phosphate + D-Erythrose 4-phosphate  (cytosol)
   Genes: L323_RS30975

6. Transketolase (TKT2), EC 2.2.1.1
   D-Erythrose 4-phosphate + D-xylulose 5-phosphate(2-) <=> D-Fructose 6-phosphate + Glyceraldehyde 3-phosphate  (cytosol)
   Genes: L323_RS36700 or L323_RS27845 or L323_RS27850

7. Transketolase (TKT1), EC 2.2.1.1
   alpha-D-Ribose 5-phosphate + D-xylulose 5-phosphate(2-) <=> Glyceraldehyde 3-phosphate + Sedoheptulose 7-phosphate  (cytosol)
   Genes: L323_RS36700 or L323_RS27845 or L323_RS27850

8. ATPSedoheptulose 7-phosphate 1-phosphotransferase (PFK_3), EC 2.7.1.11
   ATP + Sedoheptulose 7-phosphate => ADP + H+ + Sedoheptulose 1,7-bisphosphate  (cytosol)
   Genes: L323_RS30980 or L323_RS34005

9. 2-Deoxy-D-Ribose 1-Phosphate 1, 5-Phosphomutase Ec:5.4.2.7 (r0570)
   2-Deoxy-D-ribose 1-phosphate <=> 2-deoxy-D-ribose 5-phosphate(2-)  (cytosol)
   Genes: L323_RS28825

10. Phosphopentomutase (PPM), EC 5.4.2.-, 5.4.2.2, 5.4.2.7
   alpha-D-Ribose 1-phosphate <=> alpha-D-Ribose 5-phosphate  (cytosol)
   Genes: L323_RS28825

11. Phosphoribosylpyrophosphate Synthetase (PRPPS), EC 2.7.6.1
   ATP + alpha-D-Ribose 5-phosphate <=> AMP + H+ + 5-Phospho-alpha-D-ribose 1-diphosphate  (cytosol)
   Genes: L323_RS35330

12. Ribose-5-Phosphate Isomerase (RPI), EC 5.3.1.6
   alpha-D-Ribose 5-phosphate <=> D-ribulose 5-phosphate(2-)  (cytosol)
   Genes: L323_RS32690 or (L323_RS27265 or L323_RS21525 or L323_RS27840)

13. Ribulose 5-Phosphate 3-Epimerase (RPE), EC 5.1.3.1
   D-ribulose 5-phosphate(2-) <=> D-xylulose 5-phosphate(2-)  (cytosol)
   Genes: L323_RS32810

14. Ribokinase (RBK), EC 2.7.1.15
   ATP + D-ribose => ADP + H+ + alpha-D-Ribose 5-phosphate  (cytosol)
   Genes: L323_RS36055 or L323_RS36030 or L323_RS33345

15. D-Ribulokinase (RBK_D), EC 2.7.1.47
   ATP + D-ribulose => ADP + H+ + D-ribulose 5-phosphate(2-)  (cytosol)
   Genes: L323_RS33420 or L323_RS23815

16. L-ribulokinase (L-ribulose) (RBK_L1), EC 2.7.1.16
   ATP + L-Ribulose => ADP + H+ + L-Ribulose 5-phosphate  (cytosol)
   Genes: L323_RS23815 or L323_RS33420

17. Xylulokinase (XYLK), EC 2.7.1.17
   ATP + D-xylulose => ADP + H+ + D-xylulose 5-phosphate(2-)  (cytosol)
   Genes: L323_RS23610 or L323_RS37390